A KEGG organism pathway
Organism: Rhizobium etli CIAT 652 (Prokaryotes > Bacteria > Alphaproteobacteria > Rhizobium)
Genes are placed on KEGG's reference pathway by orthology. The organism may not use every step.

[Reaction sequence 1]
(1) Phosphoenolpyruvate + D-Erythrose 4-phosphate => 2-Dehydro-3-deoxy-D-arabino-heptonate 7-phosphate. Phosphoenolpyruvate + D-Erythrose 4-phosphate + H2O <=> 2-Dehydro-3-deoxy-D-arabino-heptonate 7-phosphate + Orthophosphate (R01826, EC 2.5.1.54). Catalysed by 3-deoxy-7-phosphoheptulonate synthase: aroG (RHECIAT_CH0002457), aroF (RHECIAT_CH0002465).
(2) 2-Dehydro-3-deoxy-D-arabino-heptonate 7-phosphate => 3-Dehydroquinate. 2-Dehydro-3-deoxy-D-arabino-heptonate 7-phosphate <=> 3-Dehydroquinate + Orthophosphate (R03083, EC 4.2.3.4). Catalysed by 3-dehydroquinate synthase: aroB (RHECIAT_CH0004096).
(3) 3-Dehydroquinate <=> 3-Dehydroshikimate. 3-Dehydroquinate <=> 3-Dehydroshikimate + H2O (R03084, EC 4.2.1.10). Catalysed by 3-dehydroquinate dehydratase II: aroQ (RHECIAT_CH0001957).
(4) 3-Dehydroshikimate <=> Shikimate. Shikimate + NADP+ <=> 3-Dehydroshikimate + NADPH + H+ (R02413, EC 1.1.1.25). Catalysed by shikimate dehydrogenase: aroE (RHECIAT_CH0000004).
(5) Shikimate => Shikimate 3-phosphate. ATP + Shikimate <=> ADP + Shikimate 3-phosphate (R02412, EC 2.7.1.71). Catalysed by shikimate kinase: aroK (RHECIAT_CH0004097).
(6) Shikimate 3-phosphate <=> 5-O-(1-Carboxyvinyl)-3-phosphoshikimate. Phosphoenolpyruvate + Shikimate 3-phosphate <=> Orthophosphate + 5-O-(1-Carboxyvinyl)-3-phosphoshikimate (R03460, EC 2.5.1.19). Catalysed by 3-phosphoshikimate 1-carboxyvinyltransferase: aroA (RHECIAT_CH0000975).
(7) 5-O-(1-Carboxyvinyl)-3-phosphoshikimate => Chorismate. 5-O-(1-Carboxyvinyl)-3-phosphoshikimate <=> Chorismate + Orthophosphate (R01714, EC 4.2.3.5). Catalysed by chorismate synthase: aroC (RHECIAT_CH0001031).

[Reaction sequence 2]
(1) Chorismate => Anthranilate. Chorismate + Ammonia <=> Anthranilate + Pyruvate + H2O (R00985, EC 4.1.3.27). Catalysed by anthranilate synthase: trpE (RHECIAT_CH0003233). Alternatively: Chorismate + L-Glutamine <=> Anthranilate + Pyruvate + L-Glutamate (R00986, EC 4.1.3.27). Catalysed by anthranilate synthase: trpE.
(2) Anthranilate <=> N-(5-Phospho-D-ribosyl)anthranilate. N-(5-Phospho-D-ribosyl)anthranilate + Diphosphate <=> Anthranilate + 5-Phospho-alpha-D-ribose 1-diphosphate (R01073, EC 2.4.2.18). Catalysed by anthranilate phosphoribosyltransferase: trpD (RHECIAT_CH0002261).
(3) N-(5-Phospho-D-ribosyl)anthranilate <=> 1-(2-Carboxyphenylamino)-1-deoxy-D-ribulose 5-phosphate (R03509, EC 5.3.1.24). Catalysed by phosphoribosylanthranilate isomerase: trpF (RHECIAT_CH0000021).
(4) 1-(2-Carboxyphenylamino)-1-deoxy-D-ribulose 5-phosphate <=> Indoleglycerol phosphate. 1-(2-Carboxyphenylamino)-1-deoxy-D-ribulose 5-phosphate <=> Indoleglycerol phosphate + CO2 + H2O (R03508, EC 4.1.1.48). Catalysed by indole-3-glycerol phosphate synthase: trpC (RHECIAT_CH0002262).
(5) Indoleglycerol phosphate <=> L-Tryptophan. L-Serine + Indoleglycerol phosphate <=> L-Tryptophan + D-Glyceraldehyde 3-phosphate + H2O (R02722, EC 4.2.1.20). Catalysed by tryptophan synthase alpha chain: trpA (RHECIAT_CH0000023); tryptophan synthase beta chain: trpB (RHECIAT_CH0000022).

[Reaction sequence 3]
(1) Chorismate <=> Prephenate (R01715, EC 5.4.99.5). Catalysed by chorismate mutase: tyrA (RHECIAT_CH0004240).
(2) Prephenate => Phenylpyruvate. Prephenate <=> Phenylpyruvate + H2O + CO2 (R01373, EC 4.2.1.51). Catalysed by prephenate dehydratase: pheA (RHECIAT_CH0000169).
(3) Phenylpyruvate <=> L-Phenylalanine. L-Phenylalanine + 2-Oxoglutarate <=> Phenylpyruvate + L-Glutamate (R00694, EC 2.6.1.1, 2.6.1.57, 2.6.1.9). Catalysed by aspartate aminotransferase: aatAch (RHECIAT_CH0003154), aatAc (RHECIAT_PC0000620); histidinol-phosphate aminotransferase: hisCb (RHECIAT_PB0000278), hisCch3 (RHECIAT_CH0004298), hisCch1 (RHECIAT_CH0001429), hisCch2 (RHECIAT_CH0004081); aromatic-amino-acid transaminase: RHECIAT_PC0000466.

[Reaction sequence 4]
(1) Chorismate <=> Prephenate. Reaction R01715 (tyrA), as in step 1 of reaction sequence 3.
(2) Prephenate => L-Arogenate. Oxaloacetate + L-Arogenate <=> L-Aspartate + Prephenate (R01731, EC 2.6.1.57). Catalysed by aromatic-amino-acid transaminase: RHECIAT_PC0000466.
(3) L-Arogenate => L-Tyrosine. L-Arogenate + NAD+ <=> L-Tyrosine + CO2 + NADH + H+ (R00732, EC 1.3.1.43). Catalysed by cyclohexadieny/prephenate dehydrogenase: tyrC (RHECIAT_CH0004080).

[Reaction sequence 5]
(1) Chorismate <=> Prephenate. Reaction R01715 (tyrA), as in step 1 of reaction sequence 3.
(2) Prephenate <=> 3-(4-Hydroxyphenyl)pyruvate. Prephenate + NAD+ <=> 3-(4-Hydroxyphenyl)pyruvate + CO2 + NADH + H+ (R01728, EC 1.3.1.12). Catalysed by cyclohexadieny/prephenate dehydrogenase: tyrC.
(3) 3-(4-Hydroxyphenyl)pyruvate <=> L-Tyrosine. L-Tyrosine + 2-Oxoglutarate <=> 3-(4-Hydroxyphenyl)pyruvate + L-Glutamate (R00734, EC 2.6.1.1, 2.6.1.57, 2.6.1.9). Catalysed by aspartate aminotransferase: aatAch, aatAc; histidinol-phosphate aminotransferase: hisCb, hisCch3, hisCch1, hisCch2; aromatic-amino-acid transaminase: RHECIAT_PC0000466.

[Further reactions]
  L-Arogenate => L-Phenylalanine. L-Arogenate <=> L-Phenylalanine + H2O + CO2 (R00691, EC 4.2.1.51). Catalysed by prephenate dehydratase: pheA.
  Indoleglycerol phosphate <=> Indole. Indoleglycerol phosphate <=> Indole + D-Glyceraldehyde 3-phosphate (R02340, EC 4.2.1.20). Catalysed by tryptophan synthase alpha chain: trpA; tryptophan synthase beta chain: trpB.
  Indole => L-Tryptophan. L-Serine + Indole <=> L-Tryptophan + H2O (R00674, EC 4.2.1.20). Catalysed by tryptophan synthase alpha chain: trpA; tryptophan synthase beta chain: trpB.
  L-Phenylalanine => L-Tyrosine. Tetrahydrobiopterin + L-Phenylalanine + Oxygen <=> Dihydrobiopterin + L-Tyrosine + H2O (R01795, EC 1.14.16.1). Catalysed by phenylalanine-4-hydroxylase: phhA (RHECIAT_CH0001823).

This pathway is Phenylalanine, tyrosine and tryptophan biosynthesis - Rhizobium etli CIAT 652.
KEGG pathway rec00400
Class: Metabolism > Amino acid metabolism

[Modules complete in this genome]
  Shikimate pathway, phosphoenolpyruvate + erythrose-4P => chorismate (M00022)
  Tryptophan biosynthesis, chorismate => tryptophan (M00023)
  Phenylalanine biosynthesis, chorismate => phenylpyruvate => phenylalanine (M00024)
  Tyrosine biosynthesis, chorismate => arogenate => tyrosine (M00040)
